One subsystem of Path2Models BMID000000142673, a genome-scale metabolic model of Listeria monocytogenes Finland 1998: 32 reactions and 41 genes.
The model assigns no subsystems; reactions are grouped by the KEGG pathway of their KEGG reaction, so a group may be only a fragment of its pathway. Arrows are two-way because the pipeline did not curate directions.

- CoA + acetoacetyl-CoA(4-) <-> 2 acetyl-CoA(4-) in the intracellular. Acetyl-CoA:acetyl-CoA C-acetyltransferase (EC 2.3.1.16, 2.3.1.9), encoded by LMLG_1711.
- dihydrolipoylprotein + acetyl-CoA(4-) <-> CoA + [Dihydrolipoyllysine-residue acetyltransferase] S-acetyldihydrolipoyllysine in the intracellular. acetyl-CoA:enzyme N6-(dihydrolipoyl)lysine S-acetyltransferase (EC 2.3.1.12), encoded by LMLG_2963 or LMLG_2332 or LMLG_2335 or LMLG_2336 or LMLG_2975.
- H(+) + [Dihydrolipoyllysine-residue acetyltransferase] S-acetyldihydrolipoyllysine + Thiamine diphosphate <-> 2-Hydroxyethyl-ThPP + Enzyme N6-(lipoyl)lysine in the intracellular. R03270 (EC 1.2.4.1), encoded by LMLG_2335 or LMLG_2336 or LMLG_2332 or LMLG_2963 or LMLG_2975.
- H(+) + H(+) + pyruvate + Thiamine diphosphate <-> CO(2) + 2-Hydroxyethyl-ThPP in the intracellular. pyruvate:thiamin diphosphate acetaldehydetransferase (decarboxylating) (EC 1.2.4.1, 2.2.1.6, 4.1.1.1), encoded by LMLG_2335 or LMLG_2336 or LMLG_0425 or LMLG_0446 or LMLG_0447 or LMLG_2332 or LMLG_2963 or LMLG_2975.
- NAD(+) + (S)-malate <-> NADH(2-) + CO(2) + pyruvate in the intracellular. (S)-malate:NAD+ oxidoreductase (decarboxylating) (EC 1.1.1.38, 1.1.1.39, 1.1.1.40, 4.1.1.3), encoded by LMLG_2289.
- H(+) + pyruvate + dioxygen + phosphate <-> CO(2) + hydrogen peroxide + acetyl phosphate(2-) in the intracellular. Pyruvate:oxygen 2-oxidoreductase (phosphorylating) (EC 1.2.3.3), encoded by LMLG_2904.
- CoA + acetyl phosphate(2-) <-> acetyl-CoA(4-) + phosphate in the intracellular. acetyl-CoA:phosphate acetyltransferase (EC 2.3.1.8), encoded by LMLG_0324.
- H2O + acetyl-CoA(4-) + 3-methyl-2-oxobutanoate <-> H(+) + CoA + (2S)-2-isopropylmalate(2-) in the intracellular. acetyl-CoA:3-methyl-2-oxobutanoate C-acetyltransferase (thioester-hydrolysing, carboxymethyl-forming) (EC 2.3.3.13, 4.1.3.12), encoded by LMLG_0444.
- H(+) + NADH(2-) + acetyl-CoA(4-) <-> CoA + acetaldehyde + NAD(+) in the intracellular. acetaldehyde:NAD+ oxidoreductase (CoA-acetylating) (EC 1.2.1.10), encoded by LMLG_1155.
- H(+) + NADH(2-) + pyruvate <-> (S)-lactate + NAD(+) in the intracellular. (S)-Lactate:NAD+ oxidoreductase (EC 1.1.1.27), encoded by LMLG_1191 or LMLG_1796 or LMLG_2374.
- 2 H(+) + pyruvate + 2 ferrocytochrome c <-> (S)-lactate + 2 ferricytochrome c in the intracellular. (S)-Lactate:ferricytochrome-c 2-oxidoreductase (EC 1.1.2.3), encoded by LMLG_1191 or LMLG_1796 or LMLG_2374.
- pyruvate + (S)-malate <-> (S)-lactate + oxaloacetate in the intracellular. (S)-Lactate:oxaloacetate oxidoreductase (EC 1.1.99.7), encoded by LMLG_1191 or LMLG_1796 or LMLG_2374.
- pyruvate + ATP + bicarbonate <-> H(+) + oxaloacetate + ADP + phosphate in the intracellular. Pyruvate:carbon-dioxide ligase (ADP-forming) (EC 6.4.1.1), encoded by LMLG_2313.
- H(+) + oxaloacetate <-> CO(2) + pyruvate in the intracellular. oxaloacetate carboxy-lyase (pyruvate-forming) (EC 1.1.1.38, 1.1.1.40, 4.1.1.-, 4.1.1.3), encoded by LMLG_2313.
- H(+) + CO(2) + reduced ferredoxin + acetyl-CoA(4-) <-> CoA + oxidized ferredoxin + pyruvate in the intracellular. pyruvate:ferredoxin 2-oxidoreductase (CoA-acetylating) (EC 1.2.7.-, 1.2.7.1), encoded by LMLG_1719 or LMLG_2332 or LMLG_2335 or LMLG_2336 or LMLG_2963 or LMLG_2975 or LMLG_2997 or LMLG_2489.
- pyruvate + ATP <-> H(+) + ADP + phosphoenolpyruvate in the intracellular. ATP:pyruvate 2-O-phosphotransferase (EC 2.7.1.40), encoded by LMLG_1759 or LMLG_2912 or LMLG_2941.
- pyruvate + ATP + phosphate <-> H(+) + diphosphate(3-) + AMP + phosphoenolpyruvate in the intracellular. ATP:pyruvate,phosphate phosphotransferase (EC 2.7.9.1), encoded by LMLG_2238.
- H2O + pyruvate + ATP <-> 2 H(+) + AMP + phosphoenolpyruvate + phosphate in the intracellular. ATP:pyruvate,water phosphotransferase (EC 2.7.9.2), encoded by LMLG_2941 or LMLG_1759.
- pyruvate + ribonucleoside triphosphate <-> ribonucleoside diphosphate + phosphoenolpyruvate in the intracellular. NTP:pyruvate O2-phosphotransferase (EC 2.7.1.40), encoded by LMLG_1759 or LMLG_2941.
- H(+) + acetate + ATP <-> diphosphate(3-) + acetyl AMP in the intracellular. ATP:acetate adenylyltransferase (EC 6.2.1.1), encoded by LMLG_0305.
- H(+) + AMP + acetyl-CoA(4-) <-> CoA + acetyl AMP in the intracellular. acetyl adenylate:CoA acetyltransferase (EC 6.2.1.1), encoded by LMLG_0305.
- acetyl phosphate(2-) + phosphate <-> diphosphate(3-) + acetate in the intracellular. diphosphate:acetate phosphotransferase (EC 2.7.2.12), encoded by LMLG_1096 or LMLG_1745.
- acetyl phosphate(2-) + ADP <-> acetate + ATP in the intracellular. ATP:acetate phosphotransferase (EC 2.7.2.1, 2.7.2.15), encoded by LMLG_1096 or LMLG_1745.
- acetate + propionyl-CoA(4-) <-> acetyl-CoA(4-) + propionate in the intracellular. Acetyl-CoA:propanoate CoA-transferase (EC 2.8.3.1), encoded by LMLG_2180.
- CoA + pyruvate <-> acetyl-CoA(4-) + formate in the intracellular. Acetyl-CoA:formate C-acetyltransferase (EC 1.97.1.4, 2.3.1.54), encoded by LMLG_1719 or LMLG_2997 or LMLG_2332 or LMLG_2335 or LMLG_2336 or LMLG_2963 or LMLG_2975.
- H(+) + malonyl-CoA(5-) + ADP + phosphate <-> acetyl-CoA(4-) + ATP + bicarbonate in the intracellular. Acetyl-CoA:carbon-dioxide ligase (ADP-forming) (EC 6.4.1.2), encoded by LMLG_1755 or LMLG_1756 or LMLG_1940 or LMLG_1941.
- CoA + acetate + ATP <-> acetyl-CoA(4-) + ADP + phosphate in the intracellular. Acetate:CoA ligase (ADP-forming) (EC 6.2.1.13), encoded by LMLG_0305.
- H2O + acetyl phosphate(2-) <-> H(+) + acetate + phosphate in the intracellular. Acetyl phosphate phosphohydrolase (EC 3.6.1.7), encoded by LMLG_1969.
- H(+) + NADH(2-) + Enzyme N6-(lipoyl)lysine <-> dihydrolipoylprotein + NAD(+) in the intracellular. enzyme N6-(dihydrolipoyl)lysine:NAD+ oxidoreductase (EC 1.8.1.4), encoded by LMLG_2332 or LMLG_2975 or LMLG_1958 or LMLG_1961 or LMLG_2976 or LMLG_2335 or LMLG_2336 or LMLG_2963.
- methylglyoxal + glutathione <-> (R)-S-lactoylglutathionate(1-) in the intracellular. (R)-S-Lactoylglutathione methylglyoxal-lyase (isomerizing) (EC 4.4.1.5), encoded by LMLG_2020 or LMLG_2184.
- succinate(2-) + Ubiquinone <-> Ubiquinol + fumarate(2-) in the intracellular. Succinate:ubiquinone oxidoreductase (EC 1.3.5.1), encoded by LMLG_2634.
- H2O + fumarate(2-) <-> (S)-malate in the intracellular. (S)-malate hydro-lyase (fumarate-forming) (EC 4.2.1.2), encoded by LMLG_0883.

Subsystem: Pyruvate metabolism